Reactions with no subsystem in Klebsiella pneumoniae (part 1 of 9)
Subsystem of Liao2011 - Genome-scale metabolic reconstruction of Klebsiella pneumoniae (iYL1228) (BioModels BIOMD0000001094), a genome-scale metabolic model of Klebsiella pneumoniae. It holds 1314 reactions and 888 genes.

1. 2',3'-cyclic-nucleotide phosphodiesterase (UMP) (periplasm) (23PDE2pp), EC 3.1.4.16
   2',3'-Cyclic UMP + H2O => 3'-UMP + H+  (periplasm)
   Genes: KPN_04607

2. 3'-nucleotidase (UMP) (periplasm) (3NTD2pp), EC 3.1.3.6
   3'-UMP + H2O => Phosphate + Uridine  (periplasm)
   Genes: KPN_04607

3. 2',3'-cyclic-nucleotide phosphodiesterase (CMP) (periplasm) (23PDE4pp), EC 3.1.4.16
   2',3'-Cyclic CMP + H2O => 3'-cmp + H+  (periplasm)
   Genes: KPN_04607

4. 3'-nucleotidase (CMP) (periplasm) (3NTD4pp), EC 3.1.3.6
   3'-cmp + H2O => Cytidine + Phosphate  (periplasm)
   Genes: KPN_04607

5. 2',3'-cyclic-nucleotide phosphodiesterase (AMP) (periplasm) (23PDE7pp), EC 3.1.4.16
   2',3'-Cyclic AMP + H2O => 3'-AMP + H+  (periplasm)
   Genes: KPN_04607

6. 3'-nucleotidase (AMP) (periplasm) (3NTD7pp), EC 3.1.3.6
   3'-AMP + H2O => Adenosine + Phosphate  (periplasm)
   Genes: KPN_04607

7. 2',3'-cyclic-nucleotide phosphodiesterase (GMP) (periplasm) (23PDE9pp), EC 3.1.4.16
   2',3'-Cyclic GMP + H2O => 3'-GMP + H+  (periplasm)
   Genes: KPN_04607

8. 3'-nucleotidase (GMP) (periplasm) (3NTD9pp), EC 3.1.3.6
   3'-GMP + H2O => Guanosine + Phosphate  (periplasm)
   Genes: KPN_04607

9. 2-dehydro-D-gluconate reductase (NADH) (2DGLCNRx)
   2-Dehydro-D-gluconate + H+ + NADH => D-Gluconate + NAD+  (cytoplasm)
   Genes: KPN_03915

10. gluconokinase (GNK), EC 2.7.1.12
   ATP + D-Gluconate => 6-Phospho-D-gluconate + ADP + H+  (cytoplasm)
   Genes: KPN_03801

11. 6-phosphogluconate dehydratase (EDD), EC 4.2.1.12
   6-Phospho-D-gluconate => 2-Dehydro-3-deoxy-D-gluconate 6-phosphate + H2O  (cytoplasm)
   Genes: KPN_02366

12. 2-dehydro-3-deoxy-phosphogluconate aldolase (EDA), EC 4.1.2.14, 4.1.2.55
   2-Dehydro-3-deoxy-D-gluconate 6-phosphate => Glyceraldehyde 3-phosphate + Pyruvate  (cytoplasm)
   Genes: KPN_02365

13. 2-dehydro-3-deoxy-6-phosphogalactonate aldolase (DDPGALA), EC 4.1.2.21, 4.1.2.55
   2-Dehydro-3-deoxy-D-galactonate 6-phosphate <=> Glyceraldehyde 3-phosphate + Pyruvate  (cytoplasm)
   Genes: KPN_04096

14. 1-deoxy-D-xylulose 5-phosphate synthase (DXPS), EC 2.2.1.7
   Glyceraldehyde 3-phosphate + H+ + Pyruvate => CO2 + 1-deoxy-D-xylulose 5-phosphate  (cytoplasm)
   Genes: KPN_00372

15. 1-deoxy-D-xylulose reductoisomerase (DXPRIi), EC 1.1.1.267
   1-deoxy-D-xylulose 5-phosphate + H+ + NADPH => 2-C-methyl-D-erythritol 4-phosphate + NADP+  (cytoplasm)
   Genes: KPN_00186

16. 2-C-methyl-D-erythritol 4-phosphate cytidylyltransferase (MEPCT), EC 2.7.7.60
   2-C-methyl-D-erythritol 4-phosphate + CTP + H+ => 4-(cytidine 5'-diphospho)-2-C-methyl-D-erythritol + Diphosphate  (cytoplasm)
   Genes: KPN_03109

17. 4-(cytidine 5'-diphospho)-2-C-methyl-D-erythritol kinase (CDPMEK), EC 2.7.1.148
   4-(cytidine 5'-diphospho)-2-C-methyl-D-erythritol + ATP => 2-phospho-4-(cytidine 5'-diphospho)-2-C-methyl-D-erythritol + ADP + H+  (cytoplasm)
   Genes: KPN_02237

18. 2-C-methyl-D-erythritol 2,4-cyclodiphosphate synthase (MECDPS), EC 4.6.1.12
   2-phospho-4-(cytidine 5'-diphospho)-2-C-methyl-D-erythritol => 2-C-methyl-D-erythritol 2,4-cyclodiphosphate + CMP  (cytoplasm)
   Genes: KPN_03108

19. 2C-methyl-D-erythritol 2,4 cyclodiphosphate dehydratase (MECDPDH2)
   2-C-methyl-D-erythritol 2,4-cyclodiphosphate + NADH => 1-hydroxy-2-methyl-2-(E)-butenyl 4-diphosphate + H2O + NAD+  (cytoplasm)
   Genes: KPN_02845

20. 1-hydroxy-2-methyl-2-(E)-butenyl 4-diphosphate reductase (dmpp) (DMPPS), EC 1.17.1.2
   1-hydroxy-2-methyl-2-(E)-butenyl 4-diphosphate + H+ + NADH => Dimethylallyl diphosphate + H2O + NAD+  (cytoplasm)
   Genes: KPN_00024

21. dimethylallyltranstransferase (DMATT), EC 2.5.1.1
   Dimethylallyl diphosphate + Isopentenyl diphosphate => Geranyl diphosphate + Diphosphate  (cytoplasm)
   Genes: KPN_00373

22. geranyltranstransferase (GRTT), EC 2.5.1.10
   Geranyl diphosphate + Isopentenyl diphosphate => Farnesyl diphosphate + Diphosphate  (cytoplasm)
   Genes: KPN_00373

23. Heme O synthase (HEMEOS), EC 2.5.1.-
   Farnesyl diphosphate + H2O + Protoheme => Heme O + Diphosphate  (cytoplasm)
   Genes: KPN_00390

24. Octaprenyl pyrophosphate synthase (OCTDPS), EC 2.5.1.90
   Farnesyl diphosphate + 5 Isopentenyl diphosphate => all-trans-Octaprenyl diphosphate + 5 Diphosphate  (cytoplasm)
   Genes: KPN_03597

25. 1,4-dihydroxy-2-naphthoate octaprenyltransferase (DHNAOT4), EC 2.5.1.74
   1,4-Dihydroxy-2-naphthoate + H+ + all-trans-Octaprenyl diphosphate => 2-Demethylmenaquinol 8 + CO2 + Diphosphate  (cytoplasm)
   Genes: KPN_04225

26. S-adenosylmethione:2-demthylmenaquinole methyltransferase (menaquinone 8) (AMMQLT8), EC 2.1.1.163
   2-Demethylmenaquinol 8 + S-Adenosyl-L-methionine => S-Adenosyl-L-homocysteine + H+ + Menaquinol 8  (cytoplasm)
   Genes: KPN_04329

27. adenosylhomocysteinase (AHC)
   S-Adenosyl-L-homocysteine + H2O <=> Adenosine + L-Homocysteine  (cytoplasm)
   Genes: KPN_02462

28. Adenosine deaminase (ADA), EC 3.5.4.4
   Adenosine + H2O + H+ => Inosine + Ammonium  (cytoplasm)
   Genes: KPN_01958

29. Inosine hydrolase (INSH), EC 3.2.2.1, 3.2.2.2, 3.2.2.8
   H2O + Inosine => Hypoxanthine + D-Ribose  (cytoplasm)
   Genes: KPN_00025

30. hypoxanthine phosphoribosyltransferase (Hypoxanthine) (HXPRT), EC 2.4.2.8
   Hypoxanthine + 5-Phospho-alpha-D-ribose 1-diphosphate => IMP + Diphosphate  (cytoplasm)
   Genes: KPN_00250 or KPN_00133

31. adenylosuccinate synthase (ADSS), EC 6.3.4.4
   L-Aspartate + GTP + IMP => N6-(1,2-Dicarboxyethyl)-AMP + GDP + 2 H+ + Phosphate  (cytoplasm)
   Genes: KPN_04576

32. adenylsuccinate lyase (ADSL1r), EC 4.3.2.2
   N6-(1,2-Dicarboxyethyl)-AMP <=> AMP + Fumarate  (cytoplasm)
   Genes: KPN_01139

33. adenylosuccinate lyase (ADSL2r), EC 4.3.2.2
   (S)-2-[5-Amino-1-(5-phospho-D-ribosyl)imidazole-4-carboxamido]succinate <=> 5-Amino-1-(5-Phospho-D-ribosyl)imidazole-4-carboxamide + Fumarate  (cytoplasm)
   Genes: KPN_01139

34. phosphoribosylaminoimidazolecarboxamide formyltransferase (AICART), EC 2.1.2.3
   10-Formyltetrahydrofolate + 5-Amino-1-(5-Phospho-D-ribosyl)imidazole-4-carboxamide <=> 5-Formamido-1-(5-phospho-D-ribosyl)imidazole-4-carboxamide + 5,6,7,8-Tetrahydrofolate  (cytoplasm)
   Genes: KPN_04388

35. IMP cyclohydrolase (IMPC), EC 2.1.2.3, 3.5.4.10
   H2O + IMP <=> 5-Formamido-1-(5-phospho-D-ribosyl)imidazole-4-carboxamide  (cytoplasm)
   Genes: KPN_04388

36. dihydrofolate reductase (DHFR), EC 1.5.1.3
   7,8-Dihydrofolate + H+ + NADPH <=> NADP+ + 5,6,7,8-Tetrahydrofolate  (cytoplasm)
   Genes: KPN_00045 or KPN_01523

37. phosphoribosylglycinamide formyltransferase (GARFT), EC 2.1.2.2
   10-Formyltetrahydrofolate + N1-(5-Phospho-D-ribosyl)glycinamide <=> N2-Formyl-N1-(5-phospho-D-ribosyl)glycinamide + H+ + 5,6,7,8-Tetrahydrofolate  (cytoplasm)
   Genes: KPN_02825

38. phosphoribosylformylglycinamidine synthase (PRFGS), EC 6.3.5.3
   ATP + N2-Formyl-N1-(5-phospho-D-ribosyl)glycinamide + L-Glutamine + H2O => ADP + 2-(Formamido)-N1-(5-phospho-D-ribosyl)acetamidine + L-Glutamate + H+ + Phosphate  (cytoplasm)
   Genes: KPN_02882

39. phosphoribosylaminoimidazole synthase (PRAIS), EC 6.3.3.1
   ATP + 2-(Formamido)-N1-(5-phospho-D-ribosyl)acetamidine => ADP + 5-amino-1-(5-phospho-D-ribosyl)imidazole + 2 H+ + Phosphate  (cytoplasm)
   Genes: KPN_02824

40. phosphoribosylaminoimidazole carboxylase (AIRC2), EC 6.3.4.18
   5-amino-1-(5-phospho-D-ribosyl)imidazole + ATP + Bicarbonate => 5-phosphoribosyl-5-carboxyaminoimidazole + ADP + H+ + Phosphate  (cytoplasm)
   Genes: KPN_00477

41. phosphoribosylaminoimidazole carboxylase (mutase rxn) (AIRC3), EC 5.4.99.18
   5-amino-1-(5-phospho-D-ribosyl)imidazole-4-carboxylate <=> 5-phosphoribosyl-5-carboxyaminoimidazole  (cytoplasm)
   Genes: KPN_00478

42. 4-amino-2-methyl-5-phosphomethylpyrimidine synthetase (AMPMS2)
   5-amino-1-(5-phospho-D-ribosyl)imidazole + H2O + NAD+ => 4-Amino-2-methyl-5-phosphomethylpyrimidine + 2 Formate + 3 H+ + NADH  (cytoplasm)
   Genes: KPN_04376

43. phosphomethylpyrimidine kinase (PMPK), EC 2.7.4.7
   4-Amino-2-methyl-5-phosphomethylpyrimidine + ATP => 2-Methyl-4-amino-5-hydroxymethylpyrimidine diphosphate + ADP  (cytoplasm)
   Genes: KPN_02550

44. 2-Methyl-4-amino-5-hydroxymethylpyrimidine diphosphatase (2MAHMP)
   2-Methyl-4-amino-5-hydroxymethylpyrimidine diphosphate + H2O => 4-Amino-2-methyl-5-phosphomethylpyrimidine + H+ + Phosphate  (cytoplasm)
   Genes: KPN_00408 or KPN_01142

45. thiamine-phosphate diphosphorylase (TMPPP), EC 2.5.1.3
   2-Methyl-4-amino-5-hydroxymethylpyrimidine diphosphate + 4-Methyl-5-(2-phosphoethyl)-thiazole + H+ => Diphosphate + Thiamin monophosphate  (cytoplasm)
   Genes: KPN_04375

46. thiamine-phosphate kinase (TMPK), EC 2.7.4.16
   ATP + Thiamin monophosphate => ADP + Thiamine diphosphate  (cytoplasm)
   Genes: KPN_00369 or KPN_00375

47. acetolactate synthase (ACLS_a), EC 2.2.1.6
   H+ + Pyruvate + Thiamine diphosphate => CO2 + Hydroxy ethyl Thiamin diphosphate  (cytoplasm)

48. Isoleucine biosynthesi step i (ilvg)
   2-Oxobutanoate + Hydroxy ethyl Thiamin diphosphate => (S)-2-Aceto-2-hydroxybutanoate + Thiamine diphosphate  (cytoplasm)
   Genes: (KPN_04267 and KPN_04268) or (KPN_00082 and KPN_00083) or (KPN_04073 and KPN_04074)

49. ketol-acid reductoisomerase (2-Acetolactate) (KARA2), EC 1.1.1.86
   (S)-2-Aceto-2-hydroxybutanoate + H+ + NADPH <=> (R)-2,3-Dihydroxy-3-methylpentanoate + NADP+  (cytoplasm)
   Genes: KPN_04273

50. Dihydroxy-acid dehydratase (2,3-dihydroxy-3-methylpentanoate) (DHAD2), EC 4.2.1.9
   (R)-2,3-Dihydroxy-3-methylpentanoate => (S)-3-Methyl-2-oxopentanoate + H2O  (cytoplasm)
   Genes: KPN_04270

51. isoleucine transaminase (ILETA), EC 2.6.1.42
   2-Oxoglutarate + L-Isoleucine <=> (S)-3-Methyl-2-oxopentanoate + L-Glutamate  (cytoplasm)
   Genes: KPN_04269

52. N-acetylglutamate synthase (ACGS), EC 2.3.1.1
   Acetyl-CoA + L-Glutamate => N-Acetyl-L-glutamate + CoA + H+  (cytoplasm)
   Genes: KPN_03226

53. acetylglutamate kinase (ACGK), EC 2.7.2.8
   N-Acetyl-L-glutamate + ATP => N-Acetyl-L-glutamyl 5-phosphate + ADP  (cytoplasm)
   Genes: KPN_04248

54. N-acetyl-g-glutamyl-phosphate reductase (AGPR), EC 1.2.1.38
   N-Acetyl-L-glutamate 5-semialdehyde + NADP+ + Phosphate <=> N-Acetyl-L-glutamyl 5-phosphate + H+ + NADPH  (cytoplasm)
   Genes: KPN_04247

55. acetylornithine transaminase (ACOTA), EC 2.6.1.11
   N2-Acetyl-L-ornithine + 2-Oxoglutarate <=> N-Acetyl-L-glutamate 5-semialdehyde + L-Glutamate  (cytoplasm)
   Genes: KPN_03745 or KPN_01493 or KPN_01221

56. N-acetylornithine deacetylase (NACODA)
   N-Acetyl-L-glutamate 5-semialdehyde + H2O => Acetate + L-Glutamate 5-semialdehyde  (cytoplasm)
   Genes: KPN_04246 or KPN_01464

57. acetate kinase (ACKr), EC 2.7.2.1, 2.7.2.15
   Acetate + ATP <=> Acetyl phosphate + ADP  (cytoplasm)
   Genes: KPN_02364 or KPN_02687 or KPN_02293

58. phosphotransacetylase (PTAr), EC 2.3.1.8
   Acetyl-CoA + Phosphate <=> Acetyl phosphate + CoA  (cytoplasm)
   Genes: KPN_02792 or KPN_02688

59. acetyl-CoA synthetase (ACS), EC 6.2.1.1
   Acetate + ATP + CoA => Acetyl-CoA + AMP + Diphosphate  (cytoplasm)
   Genes: KPN_04478

60. acetyl-CoA C-acetyltransferase (ACACT1r), EC 2.3.1.9
   2 Acetyl-CoA <=> Acetoacetyl-CoA + CoA  (cytoplasm)
   Genes: KPN_03268 or KPN_01540 or KPN_02055

61. 3-ketoacyl-CoA thiolase (KAT1), EC 2.3.1.9
   Acetoacetyl-CoA + CoA => 2 Acetyl-CoA  (cytoplasm)
   Genes: KPN_02724 or KPN_04339

62. acetaldehyde dehydrogenase (acetylating) (ACALD), EC 1.2.1.10
   Acetaldehyde + CoA + NAD+ <=> Acetyl-CoA + H+ + NADH  (cytoplasm)
   Genes: KPN_02199 or KPN_02118

63. acetyl-CoA:anthranilate acetyltransferase (ACANTHAT)
   Acetyl-CoA + Anthranilate => N-Acetylanthranilate + CoA  (cytoplasm)
   Genes: KPN_01884

64. acetyl-CoA carboxylase (ACCOAC), EC 6.4.1.2
   Acetyl-CoA + ATP + Bicarbonate => ADP + H+ + Malonyl-CoA + Phosphate  (cytoplasm)
   Genes: KPN_02706 and KPN_03665 and KPN_00198 and KPN_03664

65. Malonyl-CoA-ACP transacylase (MCOATA), EC 2.3.1.-, 2.3.1.0, 2.3.1.39
   acyl carrier protein + Malonyl-CoA <=> CoA + Malonyl-[acyl-carrier protein]  (cytoplasm)
   Genes: KPN_01092 and KPN_01090

66. 3-oxoacyl-[acyl-carrier-protein] synthase (n-C10:0) (3OAS100), EC 2.3.1.86
   H+ + Malonyl-[acyl-carrier protein] + Octanoyl-ACP (n-C8:0ACP) => 3-Oxodecanoyl-[acyl-carrier protein] + acyl carrier protein + CO2  (cytoplasm)
   Genes: KPN_01093 or KPN_02713

67. 3-oxoacyl-[acyl-carrier-protein] reductase (n-C10:0) (3OAR100), EC 1.1.1.100, 2.3.1.-, 2.3.1.85
   3-Oxodecanoyl-[acyl-carrier protein] + H+ + NADPH <=> (R)-3-Hydroxydecanoyl-[acyl-carrier protein] + NADP+  (cytoplasm)
   Genes: KPN_01091

68. 3-hydroxyacyl-[acyl-carrier-protein] dehydratase (n-C10:0) (3HAD100), EC 2.3.1.-, 2.3.1.85, 2.3.1.86
   (R)-3-Hydroxydecanoyl-[acyl-carrier protein] => H2O + trans-Dec-2-enoyl-[acyl-carrier protein]  (cytoplasm)
   Genes: KPN_00193 or KPN_00983

69. enoyl-[acyl-carrier-protein] reductase (NADH) (n-C10:0) (EAR100x), EC 2.3.1.-
   H+ + NADH + trans-Dec-2-enoyl-[acyl-carrier protein] => Decanoyl-ACP (n-C10:0ACP) + NAD+  (cytoplasm)
   Genes: KPN_01284

70. 3-oxoacyl-[acyl-carrier-protein] synthase (n-C12:0) (3OAS120), EC 2.3.1.86
   Decanoyl-ACP (n-C10:0ACP) + H+ + Malonyl-[acyl-carrier protein] => 3-Oxododecanoyl-[acyl-carrier protein] + acyl carrier protein + CO2  (cytoplasm)
   Genes: KPN_02713 or KPN_01093

71. 3-oxoacyl-[acyl-carrier-protein] reductase (n-C12:0) (3OAR120), EC 1.1.1.100, 2.3.1.-, 2.3.1.85
   3-Oxododecanoyl-[acyl-carrier protein] + H+ + NADPH <=> (R)-3-Hydroxydodecanoyl-[acyl-carrier protein] + NADP+  (cytoplasm)
   Genes: KPN_01091

72. 3-hydroxyacyl-[acyl-carrier-protein] dehydratase (n-C12:0) (3HAD120), EC 2.3.1.-, 2.3.1.85, 2.3.1.86
   (R)-3-Hydroxydodecanoyl-[acyl-carrier protein] => H2O + trans-Dodec-2-enoyl-[acyl-carrier protein]  (cytoplasm)
   Genes: KPN_00193 or KPN_00983

73. enoyl-[acyl-carrier-protein] reductase (NADH) (n-C12:0) (EAR120x), EC 2.3.1.-
   H+ + NADH + trans-Dodec-2-enoyl-[acyl-carrier protein] => Dodecanoyl-ACP (n-C12:0ACP) + NAD+  (cytoplasm)
   Genes: KPN_01284

74. 3-oxoacyl-[acyl-carrier-protein] synthase (n-C14:0) (3OAS140), EC 2.3.1.86
   Dodecanoyl-ACP (n-C12:0ACP) + H+ + Malonyl-[acyl-carrier protein] => 3-Oxotetradecanoyl-[acyl-carrier protein] + acyl carrier protein + CO2  (cytoplasm)
   Genes: KPN_01093 or KPN_02713

75. 3-oxoacyl-[acyl-carrier-protein] reductase (n-C14:0) (3OAR140), EC 1.1.1.100, 2.3.1.-, 2.3.1.85
   3-Oxotetradecanoyl-[acyl-carrier protein] + H+ + NADPH <=> (R)-3-Hydroxytetradecanoyl-[acyl-carrier protein] + NADP+  (cytoplasm)
   Genes: KPN_01091

76. 3-hydroxyacyl-[acyl-carrier-protein] dehydratase (n-C14:0) (3HAD140), EC 2.3.1.-, 2.3.1.85, 2.3.1.86
   (R)-3-Hydroxytetradecanoyl-[acyl-carrier protein] => H2O + trans-Tetradec-2-enoyl-[acyl-carrier protein]  (cytoplasm)
   Genes: KPN_00193 or KPN_00983

77. enoyl-[acyl-carrier-protein] reductase (NADH) (n-C14:0) (EAR140x), EC 2.3.1.-
   H+ + NADH + trans-Tetradec-2-enoyl-[acyl-carrier protein] => Myristoyl-ACP (n-C14:0ACP) + NAD+  (cytoplasm)
   Genes: KPN_01284

78. 3-oxoacyl-[acyl-carrier-protein] synthase (n-C16:0) (3OAS160), EC 2.3.1.86
   H+ + Malonyl-[acyl-carrier protein] + Myristoyl-ACP (n-C14:0ACP) => 3-Oxohexadecanoyl-[acyl-carrier protein] + acyl carrier protein + CO2  (cytoplasm)
   Genes: KPN_02713 or KPN_01093

79. 3-oxoacyl-[acyl-carrier-protein] reductase (n-C16:0) (3OAR160), EC 1.1.1.100, 2.3.1.-, 2.3.1.85
   3-Oxohexadecanoyl-[acyl-carrier protein] + H+ + NADPH <=> R-3-hydroxypalmitoyl-[acyl-carrier protein] + NADP+  (cytoplasm)
   Genes: KPN_01091

80. 3-hydroxyacyl-[acyl-carrier-protein] dehydratase (n-C16:0) (3HAD160), EC 2.3.1.-, 2.3.1.85, 2.3.1.86
   R-3-hydroxypalmitoyl-[acyl-carrier protein] => H2O + trans-Hexadec-2-enoyl-[acyl-carrier protein]  (cytoplasm)
   Genes: KPN_00983 or KPN_00193

81. enoyl-[acyl-carrier-protein] reductase (NADH) (n-C16:0) (EAR160x), EC 1.3.1.9
   H+ + NADH + trans-Hexadec-2-enoyl-[acyl-carrier protein] => NAD+ + Palmitoyl-ACP (n-C16:0ACP)  (cytoplasm)
   Genes: KPN_01284

82. 3-oxoacyl-[acyl-carrier-protein] synthase (n-C18:0) (3OAS180), EC 2.3.1.41
   H+ + Malonyl-[acyl-carrier protein] + Palmitoyl-ACP (n-C16:0ACP) => 3-Oxooctadecanoyl-[acyl-carrier protein] + acyl carrier protein + CO2  (cytoplasm)
   Genes: KPN_02713 or KPN_01093

83. 3-oxoacyl-[acyl-carrier-protein] reductase (n-C18:0) (3OAR180), EC 1.1.1.100
   3-Oxooctadecanoyl-[acyl-carrier protein] + H+ + NADPH <=> (R)-3-Hydroxyoctadecanoyl-[acyl-carrier protein] + NADP+  (cytoplasm)
   Genes: KPN_01091

84. 3-hydroxyacyl-[acyl-carrier-protein] dehydratase (n-C18:0) (3HAD180), EC 2.3.1.-, 4.2.1.-, 4.2.1.61
   (R)-3-Hydroxyoctadecanoyl-[acyl-carrier protein] => H2O + trans-octadec-2-enoyl-[acyl-carrier protein]  (cytoplasm)
   Genes: KPN_00983 or KPN_00193

85. enoyl-[acyl-carrier-protein] reductase (NADH) (n-C18:0) (EAR180x), EC 1.3.1.9
   H+ + NADH + trans-octadec-2-enoyl-[acyl-carrier protein] => NAD+ + Octadecanoyl-ACP (n-C18:0ACP)  (cytoplasm)
   Genes: KPN_01284

86. 1-octadecanoyl-sn-glycerol 3-phosphate O-acyltransferase (n-C18:0) (AGPAT180), EC 2.3.1.51
   1-octadecanoyl-sn-glycerol 3-phosphate + Octadecanoyl-ACP (n-C18:0ACP) => acyl carrier protein + 1,2-dioctadecanoyl-sn-glycerol 3-phosphate  (cytoplasm)
   Genes: KPN_03436

87. acyl-[acyl-carrier-protein] synthetase (n-C14:0) (AACPS1), EC 6.2.1.20
   acyl carrier protein + ATP + tetradecanoate (n-C14:0) => AMP + Myristoyl-ACP (n-C14:0ACP) + Diphosphate  (cytoplasm)
   Genes: KPN_01092 and KPN_03245

88. 1-tetradecanoyl-sn-glycerol 3-phosphate O-acyltransferase (n-C14:0) (AGPAT140), EC 2.3.1.51
   1-tetradecanoyl-sn-glycerol 3-phosphate + Myristoyl-ACP (n-C14:0ACP) => acyl carrier protein + 1,2-ditetradecanoyl-sn-glycerol 3-phosphate  (cytoplasm)
   Genes: KPN_03436

89. acyl-[acyl-carrier-protein] synthetase  (n-C14:1) (AACPS2), EC 6.2.1.20
   acyl carrier protein + ATP + tetradecenoate (n-C14:1) => AMP + Diphosphate + cis-tetradec-7-enoyl-[acyl-carrier protein] (n-C14:1)  (cytoplasm)
   Genes: KPN_01092 and KPN_03245

90. 3-oxoacyl-[acyl-carrier-protein] synthase (n-C16:1) (3OAS161), EC 2.3.1.41
   H+ + Malonyl-[acyl-carrier protein] + cis-tetradec-7-enoyl-[acyl-carrier protein] (n-C14:1) => 3-oxo-cis-palm-9-eoyl-[acyl-carrier protein] + acyl carrier protein + CO2  (cytoplasm)
   Genes: KPN_02713

91. 3-oxoacyl-[acyl-carrier-protein] reductase (n-C16:1) (3OAR161), EC 1.1.1.100
   3-oxo-cis-palm-9-eoyl-[acyl-carrier protein] + H+ + NADPH => (R)-3-hydroxy-cis-palm-9-eoyl-[acyl-carrier protein] + NADP+  (cytoplasm)
   Genes: KPN_01091

92. 3-hydroxyacyl-[acyl-carrier-protein] dehydratase (n-C16:1) (3HAD161), EC 4.2.1.61
   (R)-3-hydroxy-cis-palm-9-eoyl-[acyl-carrier protein] => H2O + trans-3-cis-9-palmitoleoyl-[acyl-carrier protein]  (cytoplasm)
   Genes: KPN_00193 or KPN_00983

93. enoyl-[acyl-carrier-protein] reductase (NADH) (n-C16:1) (EAR161x), EC 1.3.1.9
   H+ + NADH + trans-3-cis-9-palmitoleoyl-[acyl-carrier protein] => cis-hexadec-9-enoyl-[acyl-carrier protein] (n-C16:1) + NAD+  (cytoplasm)
   Genes: KPN_01284

94. 3-oxoacyl-[acyl-carrier-protein] synthase (n-C18:1) (3OAS181), EC 2.3.1.179
   H+ + cis-hexadec-9-enoyl-[acyl-carrier protein] (n-C16:1) + Malonyl-[acyl-carrier protein] => 3-oxo-cis-vacc-11-enoyl-[acyl-carrier protein] + acyl carrier protein + CO2  (cytoplasm)
   Genes: KPN_01093

95. 3-oxoacyl-[acyl-carrier-protein] reductase (n-C18:1) (3OAR181), EC 1.1.1.100
   3-oxo-cis-vacc-11-enoyl-[acyl-carrier protein] + H+ + NADPH => (R)-3-hydroxy-cis-vacc-11-enoyl-[acyl-carrier protein] + NADP+  (cytoplasm)
   Genes: KPN_01091

96. 3-hydroxyacyl-[acyl-carrier-protein] dehydratase (n-C18:1) (3HAD181), EC 4.2.1.61
   (R)-3-hydroxy-cis-vacc-11-enoyl-[acyl-carrier protein] => H2O + trans-3-cis-11-vacceoyl-[acyl-carrier protein]  (cytoplasm)
   Genes: KPN_00193 or KPN_00983

97. enoyl-[acyl-carrier-protein] reductase (NADH) (n-C18:1) (EAR181x), EC 1.3.1.9
   H+ + NADH + trans-3-cis-11-vacceoyl-[acyl-carrier protein] => NAD+ + cis-octadec-11-enoyl-[acyl-carrier protein] (n-C18:1)  (cytoplasm)
   Genes: KPN_01284

98. 1-octadec-7-enoyl-sn-glycerol 3-phosphate O-acyltransferase (n-C18:1) (AGPAT181), EC 2.3.1.51
   1-octadec-11-enoyl-sn-glycerol 3-phosphate + cis-octadec-11-enoyl-[acyl-carrier protein] (n-C18:1) => acyl carrier protein + 1,2-dioctadec-11-enoyl-sn-glycerol 3-phosphate  (cytoplasm)
   Genes: KPN_03436

99. acyl-[acyl-carrier-protein] synthetase  (n-C16:0) (AACPS3), EC 6.2.1.20
   acyl carrier protein + ATP + Hexadecanoate (n-C16:0) => AMP + Palmitoyl-ACP (n-C16:0ACP) + Diphosphate  (cytoplasm)
   Genes: KPN_01092 and KPN_03245

100. 1-hexadecanoyl-sn-glycerol 3-phosphate O-acyltransferase (n-C16:0) (AGPAT160), EC 2.3.1.51
   1-hexadecanoyl-sn-glycerol 3-phosphate + Palmitoyl-ACP (n-C16:0ACP) => acyl carrier protein + 1,2-dihexadecanoyl-sn-glycerol 3-phosphate  (cytoplasm)
   Genes: KPN_03436

101. acyl-[acyl-carrier-protein] synthetase  (n-C16:1) (AACPS4)
   acyl carrier protein + ATP + Hexadecenoate (n-C16:1) => AMP + cis-hexadec-9-enoyl-[acyl-carrier protein] (n-C16:1) + Diphosphate  (cytoplasm)
   Genes: KPN_01092 and KPN_03245

102. 1-hexadec-7-enoyl-sn-glycerol 3-phosphate O-acyltransferase (n-C16:1) (AGPAT161), EC 2.3.1.51
   1-hexadec-9-enoyl-sn-glycerol 3-phosphate + cis-hexadec-9-enoyl-[acyl-carrier protein] (n-C16:1) => acyl carrier protein + 1,2-dihexadec-9-enoyl-sn-glycerol 3-phosphate  (cytoplasm)
   Genes: KPN_03436

103. acyl-[acyl-carrier-protein] synthetase  (n-C18:1) (AACPS5)
   acyl carrier protein + ATP + octadecenoate (n-C18:1) => AMP + cis-octadec-11-enoyl-[acyl-carrier protein] (n-C18:1) + Diphosphate  (cytoplasm)
   Genes: KPN_01092 and KPN_03245

104. glycerol-3-phosphate acyltransferase (C18:1) (G3PAT181), EC 2.3.1.15
   Glycerol 3-phosphate + cis-octadec-11-enoyl-[acyl-carrier protein] (n-C18:1) => 1-octadec-11-enoyl-sn-glycerol 3-phosphate + acyl carrier protein  (cytoplasm)
   Genes: KPN_04429

105. acyl-[acyl-carrier-protein] synthetase  (n-C18:0) (AACPS6), EC 6.2.1.20
   acyl carrier protein + ATP + octadecanoate (n-C18:0) => AMP + Octadecanoyl-ACP (n-C18:0ACP) + Diphosphate  (cytoplasm)
   Genes: KPN_01092 and KPN_03245

106. glycerol-3-phosphate acyltransferase (C18:0) (G3PAT180), EC 2.3.1.15
   Glycerol 3-phosphate + Octadecanoyl-ACP (n-C18:0ACP) => 1-octadecanoyl-sn-glycerol 3-phosphate + acyl carrier protein  (cytoplasm)
   Genes: KPN_04429

107. acyl-[acyl-carrier-protein] synthetase  (n-C12:0) (AACPS7), EC 6.2.1.
   acyl carrier protein + ATP + Dodecanoate (n-C12:0) => AMP + Dodecanoyl-ACP (n-C12:0ACP) + Diphosphate  (cytoplasm)
   Genes: KPN_01092 and KPN_03245

108. 1-tetradecanoyl-sn-glycerol 3-phosphate O-acyltransferase (n-C12:0) (AGPAT120), EC 2.3.1.51
   1-dodecanoyl-sn-glycerol 3-phosphate + Dodecanoyl-ACP (n-C12:0ACP) => acyl carrier protein + 1,2-didodecanoyl-sn-glycerol 3-phosphate  (cytoplasm)
   Genes: KPN_03436

109. acyl-[acyl-carrier-protein] synthetase  (n-C10:0) (AACPS8), EC 6.2.1.20
   acyl carrier protein + ATP + Decanoate (n-C10:0) => AMP + Decanoyl-ACP (n-C10:0ACP) + Diphosphate  (cytoplasm)
   Genes: KPN_01092 and KPN_03245

110. fatty-acyl-ACP hydrolase (FA100ACPHi), EC 3.1.2.21
   Decanoyl-ACP (n-C10:0ACP) + H2O => acyl carrier protein + Decanoate (n-C10:0) + H+  (cytoplasm)
   Genes: KPN_00355

111. acyl-[acyl-carrier-protein] synthetase  (n-C8:0) (AACPS9), EC 6.2.1.
   acyl carrier protein + ATP + octanoate (n-C8:0) => AMP + Octanoyl-ACP (n-C8:0ACP) + Diphosphate  (cytoplasm)
   Genes: KPN_01092 and KPN_03245

112. fatty-acyl-ACP hydrolase (FA80ACPHi), EC 3.1.2.21
   H2O + Octanoyl-ACP (n-C8:0ACP) => acyl carrier protein + H+ + octanoate (n-C8:0)  (cytoplasm)
   Genes: KPN_00355

113. Acetyl-CoA ACP transacylase (ACOATA), EC 2.3.1.-, 2.3.1.179, 2.3.1.180
   acyl carrier protein + Acetyl-CoA <=> Acetyl-ACP + CoA  (cytoplasm)
   Genes: KPN_01092 and KPN_01089

114. beta-ketoacyl-ACP synthase (KAS14), EC 2.3.1.-, 2.3.1.179, 2.3.1.180
   Acetyl-ACP + H+ + Malonyl-[acyl-carrier protein] => acyl carrier protein + Acetoacetyl-ACP + CO2  (cytoplasm)
   Genes: KPN_01093 or KPN_02713

115. UDP-N-acetylglucosamine acyltransferase (UAGAAT), EC 2.3.1.129
   (R)-3-Hydroxytetradecanoyl-[acyl-carrier protein] + UDP-N-acetyl-D-glucosamine <=> acyl carrier protein + UDP-3-O-(3-hydroxytetradecanoyl)-N-acetylglucosamine  (cytoplasm)
   Genes: KPN_00194

116. UDP-3-O-acetylglucosamine deacetylase (UHGADA), EC 3.5.1.108
   H2O + UDP-3-O-(3-hydroxytetradecanoyl)-N-acetylglucosamine => Acetate + UDP-3-O-(3-hydroxytetradecanoyl)-D-glucosamine  (cytoplasm)
   Genes: KPN_00100

117. UDP-3-O-(3-hydroxymyristoyl)glucosamine acyltransferase (U23GAAT), EC 2.3.1.191
   (R)-3-Hydroxytetradecanoyl-[acyl-carrier protein] + UDP-3-O-(3-hydroxytetradecanoyl)-D-glucosamine => acyl carrier protein + H+ + UDP-2,3-bis(3-hydroxytetradecanoyl)glucosamine  (cytoplasm)
   Genes: KPN_00192

118. Lipid A disaccaride synthase (LPADSS), EC 2.4.1.182
   2,3-Bis(3-hydroxytetradecanoyl)-beta-D-glucosaminyl 1-phosphate + UDP-2,3-bis(3-hydroxytetradecanoyl)glucosamine => H+ + Lipid A Disaccharide + UDP  (cytoplasm)
   Genes: KPN_00195

119. Tetraacyldisaccharide 4'kinase (TDSK), EC 2.7.1.130
   ATP + Lipid A Disaccharide => ADP + H+ + 2,3,2'3'-Tetrakis(beta-hydroxymyristoyl)-D-glucosaminyl-1,6-beta-D-glucosamine 1,4'-bisphosphate  (cytoplasm)
   Genes: KPN_00942

120. 3-deoxy-D-manno-octulosonic acid transferase (MOAT), EC 2.4.99.12
   CMP-3-deoxy-D-manno-octulosonate + 2,3,2'3'-Tetrakis(beta-hydroxymyristoyl)-D-glucosaminyl-1,6-beta-D-glucosamine 1,4'-bisphosphate => CMP + H+ + KDO-lipid IV(A)  (cytoplasm)
   Genes: KPN_03972

121. 3-deoxy-D-manno-octulosonic acid transferase (MOAT2), EC 2.4.99.13
   CMP-3-deoxy-D-manno-octulosonate + KDO-lipid IV(A) => CMP + H+ + KDO(2)-lipid IV(A)  (cytoplasm)
   Genes: KPN_03972

122. Endotoxin Synthesis (lauroyl transferase) (EDTXS1), EC 2.3.1.241
   Dodecanoyl-ACP (n-C12:0ACP) + KDO(2)-lipid IV(A) => acyl carrier protein + KDO(2)-lipid IV(A) with laurate  (cytoplasm)
   Genes: KPN_01068

123. Endotoxin Synthesis (myristoyl transferase) (EDTXS2), EC 2.3.1.243
   KDO(2)-lipid IV(A) with laurate + Myristoyl-ACP (n-C14:0ACP) => acyl carrier protein + KDO(2)-lipid (A)  (cytoplasm)
   Genes: KPN_02370

124. heptosyltransferase I (LPS core synthesis) (HEPT1), EC 2.4
   ADP-L-glycero-D-manno-heptose + KDO(2)-lipid (A) => ADP + H+ + heptosyl-kdo2-lipidA  (cytoplasm)
   Genes: KPN_03965

125. heptosyltransferase II (LPS core synthesis) (HEPT2), EC 2
   ADP-L-glycero-D-manno-heptose + heptosyl-kdo2-lipidA => ADP + H+ + heptosyl-heptosyl-kdo2-lipidA  (cytoplasm)
   Genes: KPN_03964

126. Endotoxin Synthesis (palmitoleoyl ACP) (EDTXS3)
   cis-hexadec-9-enoyl-[acyl-carrier protein] (n-C16:1) + KDO(2)-lipid IV(A) => acyl carrier protein + KDO(2)-lipid IV(A) with palmitoleoyl  (cytoplasm)
   Genes: KPN_01167

127. Endotoxin Synthesis (myristoyl transferase) (EDTXS4)
   KDO(2)-lipid IV(A) with palmitoleoyl + Myristoyl-ACP (n-C14:0ACP) => acyl carrier protein + cold adapted KDO(2)-lipid (A)  (cytoplasm)
   Genes: KPN_02370

128. UDP-sugar hydrolase (USHD), EC 3.6.1.54
   H2O + UDP-2,3-bis(3-hydroxytetradecanoyl)glucosamine => 2 H+ + 2,3-Bis(3-hydroxytetradecanoyl)-beta-D-glucosaminyl 1-phosphate + UMP  (cytoplasm)
   Genes: KPN_00480

129. 5'-nucleotidase (UMP) (NTD2), EC 3.1.3.5
   H2O + UMP => Phosphate + Uridine  (cytoplasm)
   Genes: KPN_04830 or KPN_03106

130. pyrimidine-nucleoside phosphorylase (uracil) (PYNP2r), EC 2.4.2.2, 2.4.2.3
   Phosphate + Uridine <=> alpha-D-Ribose 1-phosphate + Uracil  (cytoplasm)
   Genes: KPN_04327

131. phosphopentomutase (PPM), EC 5.4.2, 5.4.2.2, 5.4.2.7
   alpha-D-Ribose 1-phosphate <=> alpha-D-Ribose 5-phosphate  (cytoplasm)
   Genes: KPN_04839

132. phosphoribosylpyrophosphate synthetase (PRPPS), EC 2.7.6.1
   ATP + alpha-D-Ribose 5-phosphate <=> AMP + H+ + 5-Phospho-alpha-D-ribose 1-diphosphate  (cytoplasm)
   Genes: KPN_02238

133. adenine phosphoribosyltransferase (ADPT), EC 2.4.2.7, 2.4.2.8
   Adenine + 5-Phospho-alpha-D-ribose 1-diphosphate => AMP + Diphosphate  (cytoplasm)
   Genes: KPN_00451

134. anthranilate phosphoribosyltransferase (ANPRT), EC 2.4.2.18
   Anthranilate + 5-Phospho-alpha-D-ribose 1-diphosphate => Diphosphate + N-(5-Phospho-D-ribosyl)anthranilate  (cytoplasm)
   Genes: KPN_01256